AGORA2 Enterococcus faecalis TX4244: Alanine and aspartate metabolism
Organism: Enterococcus faecalis TX4244
8 reactions and 9 genes.

1. Argininosuccinate Lyase, EC 4.3.2.1
   N(omega)-(L-Arginino)succinate <=> L-arginine + Fumarate  (cytosol)
   Genes: 749494.3.2276_25.peg

2. N-Acetyl-L-Aspartate Amidohydrolase, EC 3.5.1.15
   N-acetyl-L-aspartate(2-) + H2O => Acetate + L-aspartate  (cytosol)
   Genes: HMPREF9497_RS15625

3. L-aspartate 4-carboxy-lyase (L-alanine-forming), EC 4.1.1.12
   L-aspartate + H+ <=> L-alanine + CO2  (cytosol)
   Genes: 749494.3.1094.peg

4. Alanine glyoxylate aminotransferase (irreversible), EC 2.6.1.44
   L-alanine + glyoxylate => Glycine + Pyruvate  (cytosol)
   Genes: HMPREF9497_RS03825 and HMPREF9497_RS03825

5. Alanine Racemase, EC 5.1.1.1
   L-alanine <=> D-alanine  (cytosol)
   Genes: 749494.3.907.peg

6. D-alanine--D-alanine ligase (EC 6.3.2.4)
   2 D-alanine + ATP => ADP + D-Alanyl-D-alanine + H+ + phosphate  (cytosol)

7. Aspartate Transaminase, EC 2.6.1.1
   2-Oxoglutarate + L-aspartate <=> L-glutamate + Oxaloacetate  (cytosol)
   Genes: 749494.3.1915.peg or 749494.3.2286.peg or 749494.3.948.peg

8. L-Asparagine Amidohydrolase / Cyanoamino Acid Metabolism / Nitrogen Metabolism Ec:3.5.1.1 Ec:3.5.1.38
   L-asparagine + H2O => L-aspartate + Ammonium  (cytosol)
   Genes: 749494.3.689_15.peg